Methionine Metabolism in an organism or community that the file does not name
Subsystem of CP053697 (sDiegoMart/coralme), a genome-scale metabolic model of an organism or community that the file does not name. It holds 11 reactions and 12 genes.
The model file names no subsystems; reactions are grouped by the subsystem or pathway that their identifiers have in BiGG, VMH, KEGG or MetaCyc, so a group may be only a fragment of its pathway.

1. Adenosylhomocysteinase, EC 3.3.1.1
   H2O + S-Adenosyl-L-homocysteine <-> Adenosine + L-Homocysteine  (cytosol)
   Genes: G_PA14_05620
   Rhea 21708, 21709; KEGG R00192; MetaNetX MNXR95492

2. Methionine synthase, EC 2.1.1.13, 2.1.1.14
   5-Methyltetrahydrofolate + L-Homocysteine -> H+ + L-Methionine + 5,6,7,8-Tetrahydrofolate  (cytosol)
   Genes: G_PA14_40670 or G_PA14_39590
   Rhea 11172, 11173; KEGG R00946; MetaNetX MNXR101481

3. Methionine adenosyltransferase, EC 2.5.1.6
   ATP + H2O + L-Methionine -> Phosphate + Diphosphate + S-Adenosyl-L-methionine  (cytosol)
   Genes: G_PA14_07090
   Rhea 21080, 21081; KEGG R00177; MetaNetX MNXR101407

4. Methionine oxidation (spontaneous)
   Hydrogen peroxide + L-Methionine -> H2O + L-Methionine Sulfoxide  (cytosol)
   Genes: G_PA_s0001
   MetaNetX MNXR101479

5. L-methionine-S-oxide reductase, EC 1.8.4.13, 1.8.4.14, 1.8.4.11
   Reduced thioredoxin + L-Methionine Sulfoxide -> H2O + L-Methionine + Oxidized thioredoxin  (cytosol)
   Genes: (G_PA14_66330 and G_PA14_69200) or (G_PA14_66330 and G_PA14_11340)
   KEGG R02025; MetaNetX MNXR101484

6. Methionine oxidation 2 (spontaneous)
   Hydrogen peroxide + L-Methionine -> H2O + L-methionine-R-sulfoxide  (cytosol)
   Genes: G_PA_s0001
   MetaNetX MNXR138590

7. L-methionine-R-sulfoxide reductase, EC 1.8.4.14, 1.8.4.11
   Reduced thioredoxin + L-methionine-R-sulfoxide -> H2O + L-Methionine + Oxidized thioredoxin  (cytosol)
   Genes: (G_PA14_66330 and G_PA14_69200) or (G_PA14_66330 and G_PA14_11340)
   KEGG R07608; MetaNetX MNXR138594

8. Homoserine O trans acetylase, EC 2.3.1.31
   Acetyl-CoA + L-Homoserine <-> Coenzyme A + O Acetyl L homoserine  (cytosol)
   Genes: G_PA14_05080 and G_PA14_05070
   Rhea 13701, 13702; KEGG R01776; MetaNetX MNXR100736

9. O acetylhomoserine  thiol  lyase, EC 2.5.1.49, 2.5.1.-
   O Acetyl L homoserine + Hydrogen sulfide -> H+ + Acetate + L-Homocysteine  (cytosol)
   Genes: G_PA14_66440 or G_PA14_23930
   Rhea 27822, 27823; KEGG R01287; MetaNetX MNXR95631

10. O-succinylhomoserine lyase (L-cysteine), EC 2.5.1.48, 2.5.1.-
   L-Cysteine + O-Succinyl-L-homoserine -> H+ + Succinate + L-Cystathionine  (cytosol)
   Genes: G_PA14_23930
   Rhea 20397, 20398; KEGG R03260; MetaNetX MNXR104380

11. O succinylhomoserine lyase  elimination   reversible, EC 2.5.1.48, 4.2.99.9, 4.3.1.-, 2.5.1.-
   H2O + O-Succinyl-L-homoserine -> Ammonium + H+ + 2-Oxobutanoate + Succinate  (cytosol)
   Genes: G_PA14_23930
   KEGG R00999; MetaNetX MNXR104384